thiamine diphosphate biosynthesis II (Bacillus) in an organism or community that the file does not name
Subsystem of Oscillatoria-nigro-viridis (paromita98/RECONSTRUCTION-OF-GENOME-SCALE-METABOLIC-MODEL), a genome-scale metabolic model of an organism or community that the file does not name. It holds 3 reactions.

reaction | equation | compartment | EC | gene rule | PMID
2-methyl-4-amino-5-hydroxymethylpyrimidine-diphosphate:4-methyl-5-(2-phosphoethyl)-thiazole 2-methyl-4-aminopyridine-5-methenyltransferase | 4-Methyl-5--2-phosphoethyl-thiazole + 4-Amino-2-methyl-5-diphosphomethylpyrimidine → PPi + Thiamine phosphate | cytosol | 2.5.1.3 | - | -
ATP:thiamin-phosphate phosphotransferase | H+ + ATP + Thiamine phosphate → TPP + ADP | cytosol | 2.7.4.16 | - | -
thiamine-phosphate diphosphorylase | H+ + 4-Amino-2-methyl-5-diphosphomethylpyrimidine + 2-(2-Carboxy-4-methylthiazol-5-yl)ethyl phosphate → PPi + CO2 + Thiamine phosphate | cytosol | 2.5.1.3 | - | -